A KEGG organism pathway
Organism: Bosea vaviloviae (Prokaryotes > Bacteria > Alphaproteobacteria > Allobosea)
Projected from a reference pathway through KEGG orthologs, so not all of it need apply to this organism.

Reaction sequence 1
1) Nitrate => Nitrite. Nitrite + Acceptor + H2O <=> Nitrate + Reduced acceptor (R00798, EC 1.7.99.-). Catalysed by assimilatory nitrate reductase catalytic subunit: BHK69_13070.
2) Nitrite => Ammonia. Ammonia + 2 H2O + 6 Oxidized ferredoxin <=> Nitrite + 6 Reduced ferredoxin + 6 H+ (R00790, EC 1.7.7.1). Catalysed by ferredoxin-nitrite reductase: nirA (BHK69_13085). Alternatively: Ammonia + 3 NAD+ + 2 H2O <=> Nitrite + 3 NADH + 3 H+ (R00787, EC 1.7.1.4). Catalysed by nitrite reductase [NAD(P)H] large subunit: BHK69_13065. Alternatively: Ammonia + 3 NADP+ + 2 H2O <=> Nitrite + 3 NADPH + 3 H+ (R00789, EC 1.7.1.4). Catalysed by nitrite reductase [NAD(P)H] large subunit: BHK69_13065.

Name of this pathway: Nitrogen cycle - Bosea vaviloviae
KEGG pathway bvv01310
Class: Pathway map

Modules complete in this genome
  Assimilatory nitrate reduction, nitrate => ammonia (M00531)
